A KEGG organism pathway
Organism: Citrobacter tructae (Prokaryotes > Bacteria > Enterobacteria > Citrobacter)
Projected from a reference pathway through KEGG orthologs, so not all of it need apply to this organism.
Only part of this genome's gene assignments is listed here. (part 5 of 10)

## Reaction sequence 59
1) D-Galactose <=> alpha-D-Galactose (R10619, EC 5.1.3.3). Catalysed by aldose 1-epimerase: galM (E4Z61_09830), E4Z61_16310.
2) alpha-D-Galactose <=> alpha-D-Galactose 1-phosphate. ATP + alpha-D-Galactose <=> ADP + alpha-D-Galactose 1-phosphate (R01092, EC 2.7.1.6). Catalysed by galactokinase: galK (E4Z61_09825).
3) alpha-D-Galactose 1-phosphate + UDP-glucose <=> UDP-alpha-D-galactose + D-Glucose 1-phosphate. UDP-glucose + alpha-D-Galactose 1-phosphate <=> D-Glucose 1-phosphate + UDP-alpha-D-galactose (R00955, EC 2.7.7.12). Catalysed by UDPglucose--hexose-1-phosphate uridylyltransferase: galT (E4Z61_09820).
4) UDP-alpha-D-galactose <=> UDP-glucose. UDP-glucose <=> UDP-alpha-D-galactose (R00291, EC 5.1.3.2). Catalysed by UDP-glucose 4-epimerase: galE (E4Z61_09815), galE (E4Z61_22380).

## Reaction sequence 60
1) 3-Methyl-2-oxobutanoic acid + Acetyl-CoA <=> alpha-Isopropylmalate. alpha-Isopropylmalate + CoA <=> Acetyl-CoA + 3-Methyl-2-oxobutanoic acid + H2O (R01213, EC 2.3.3.13). Catalysed by 2-isopropylmalate synthase: leuA (E4Z61_13210).
2) alpha-Isopropylmalate => (2R,3S)-3-Isopropylmalate. alpha-Isopropylmalate <=> 2-Isopropylmaleate + H2O (R03968, EC 4.2.1.33). Catalysed by 3-isopropylmalate/(R)-2-methylmalate dehydratase large subunit: leuC (E4Z61_13220); 3-isopropylmalate/(R)-2-methylmalate dehydratase small subunit: leuD (E4Z61_13225). Then: (2R,3S)-3-Isopropylmalate <=> 2-Isopropylmaleate + H2O (R04001, EC 4.2.1.33). Catalysed by 3-isopropylmalate/(R)-2-methylmalate dehydratase large subunit: leuC; 3-isopropylmalate/(R)-2-methylmalate dehydratase small subunit: leuD.
3) (2R,3S)-3-Isopropylmalate <=> 4-Methyl-2-oxopentanoate. (2R,3S)-3-Isopropylmalate + NAD+ <=> (2S)-2-Isopropyl-3-oxosuccinate + NADH + H+ (R04426, EC 1.1.1.85). Catalysed by 3-isopropylmalate dehydrogenase: leuB (E4Z61_13215). Then: 4-Methyl-2-oxopentanoate + CO2 <=> (2S)-2-Isopropyl-3-oxosuccinate (R01652). Non-enzymatic.

## Reaction sequence 61 (genes listed for only part of it)
1) Acetyl-CoA <=> Malonyl-CoA. ATP + Acetyl-CoA + HCO3- <=> ADP + Orthophosphate + Malonyl-CoA (R00742, EC 6.4.1.2). Catalysed by acetyl-CoA carboxylase, biotin carboxylase subunit: accC (E4Z61_19275); acetyl-CoA carboxylase carboxyl transferase subunit alpha: accA (E4Z61_12640); acetyl-CoA carboxylase carboxyl transferase subunit beta: accD (E4Z61_00810); acetyl-CoA carboxylase biotin carboxyl carrier protein: accB (E4Z61_19280).
2) Malonyl-CoA <=> Malonyl-[acyl-carrier protein]. Malonyl-CoA + Acyl-carrier protein <=> CoA + Malonyl-[acyl-carrier protein] (R01626, EC 2.3.1.39). Catalysed by [acyl-carrier-protein] S-malonyltransferase: fabD (E4Z61_08285).
3) From the substrate of step 1: Acetyl-CoA <=> Acetyl-[acyl-carrier protein]. Reaction R01624.
4) Acetyl-[acyl-carrier protein] + Malonyl-[acyl-carrier protein] <=> Acetoacetyl-[acp]. Reaction R04355 (fabB, fabF), as in step 1 of reaction sequence 1.
- Alternative to steps 3-4: Acetyl-CoA + Malonyl-[acyl-carrier protein] <=> Acetoacetyl-[acp]. Acetyl-CoA + Malonyl-[acyl-carrier protein] <=> Acetoacetyl-[acp] + CoA + CO2 (R10707, EC 2.3.1.180). Catalysed by 3-oxoacyl-[acyl-carrier-protein] synthase III: E4Z61_03040, E4Z61_08290.

## Reaction sequence 62
1) Pyruvate + Thiamin diphosphate => 2-(alpha-Hydroxyethyl)thiamine diphosphate. Pyruvate + Thiamin diphosphate <=> 2-(alpha-Hydroxyethyl)thiamine diphosphate + CO2 (R00014, EC 1.2.4.1, 2.2.1.6). Catalysed by pyruvate dehydrogenase E1 component: aceE (E4Z61_13015); acetolactate synthase I/II/III large subunit: ilvI, E4Z61_16830, ilvB; acetolactate synthase I/III small subunit: ilvN, E4Z61_17275; acetolactate synthase II small subunit: ilvM.
2) 2-(alpha-Hydroxyethyl)thiamine diphosphate + Enzyme N6-(lipoyl)lysine <=> [Dihydrolipoyllysine-residue acetyltransferase] S-acetyldihydrolipoyllysine + Thiamin diphosphate (R03270, EC 1.2.4.1). Catalysed by pyruvate dehydrogenase E1 component: aceE.
3) [Dihydrolipoyllysine-residue acetyltransferase] S-acetyldihydrolipoyllysine => Acetyl-CoA + Enzyme N6-(dihydrolipoyl)lysine. Acetyl-CoA + Enzyme N6-(dihydrolipoyl)lysine <=> CoA + [Dihydrolipoyllysine-residue acetyltransferase] S-acetyldihydrolipoyllysine (R02569, EC 2.3.1.12). Catalysed by pyruvate dehydrogenase E2 component (dihydrolipoyllysine-residue acetyltransferase): aceF (E4Z61_13010).
- Alternative to steps 1-3: Pyruvate <=> Acetyl-CoA. Pyruvate + CoA + NAD+ <=> Acetyl-CoA + CO2 + NADH + H+ (R00209, EC 1.2.1.104). Catalysed by pyruvate dehydrogenase E1 component: aceE; dihydrolipoyl dehydrogenase: lpdA; pyruvate dehydrogenase E2 component (dihydrolipoyllysine-residue acetyltransferase): aceF. Alternatively: 2 Reduced ferredoxin + Acetyl-CoA + CO2 + 2 H+ <=> 2 Oxidized ferredoxin + Pyruvate + CoA (R01196, EC 1.2.7.1). Catalysed by pyruvate-ferredoxin/flavodoxin oxidoreductase: nifJ (E4Z61_05670). Alternatively: Pyruvate + CoA + Oxidized flavodoxin <=> Acetyl-CoA + CO2 + Reduced flavodoxin (R10866, EC 1.2.8.1). Catalysed by pyruvate-ferredoxin/flavodoxin oxidoreductase: nifJ.
4) Enzyme N6-(dihydrolipoyl)lysine <=> Enzyme N6-(lipoyl)lysine. Reaction R07618 (lpdA), as in step 6 of reaction sequence 4.

## Reaction sequence 63 (genes listed for only part of it)
1) D-Glucose 1-phosphate <=> UDP-glucose. UTP + D-Glucose 1-phosphate <=> Diphosphate + UDP-glucose (R00289, EC 2.7.7.9). Catalysed by UTP--glucose-1-phosphate uridylyltransferase: galF (E4Z61_02550), galU (E4Z61_06650).
2) UDP-glucose <=> Amylose. Reaction R00292.
3) From the substrate of step 1: D-Glucose 1-phosphate <=> ADP-glucose. ATP + D-Glucose 1-phosphate <=> Diphosphate + ADP-glucose (R00948, EC 2.7.7.27). Catalysed by glucose-1-phosphate adenylyltransferase: glgC (E4Z61_18500).
4) ADP-glucose <=> Amylose. ADP-glucose + Amylose <=> ADP + Amylose (R02421, EC 2.4.1.21). Catalysed by starch synthase: glgA (E4Z61_18505).
5) Amylose <=> Starch (R02110, EC 2.4.1.18). Catalysed by 1,4-alpha-glucan branching enzyme: glgB (E4Z61_18490).

## Reaction sequence 64
1) Octanoyl-[acp] <=> [Lipoyl-carrier protein E2]-N6-octanoyl-L-lysine. Octanoyl-[acp] + Lipoyl-carrier protein E2 <=> [Lipoyl-carrier protein E2]-N6-octanoyl-L-lysine + Acyl-carrier protein (R12427, EC 2.3.1.181). Catalysed by lipoyl(octanoyl) transferase: lipB (E4Z61_10430).
2) [Lipoyl-carrier protein E2]-N6-octanoyl-L-lysine <=> Enzyme N6-(dihydrolipoyl)lysine. [Lipoyl-carrier protein E2]-N6-octanoyl-L-lysine + [Fe-S] cluster scaffold protein carrying a [4Fe-4S]2+ cluster + 2 S-Adenosyl-L-methionine + 2 Reduced [2Fe-2S] ferredoxin + 8 H+ <=> Enzyme N6-(dihydrolipoyl)lysine + [Fe-S] cluster scaffold protein + 2 Hydrogen sulfide + 4 Fe2+ + 2 L-Methionine + 2 5'-Deoxyadenosine + 2 Oxidized [2Fe-2S] ferredoxin (R12423, EC 2.8.1.8). Catalysed by lipoyl synthase: lipA (E4Z61_10435).
3) From the substrate of step 1: Octanoyl-[acp] <=> [Glycine cleavage system H]-N6-octanoyl-L-lysine. Octanoyl-[acp] + Glycine cleavage system H <=> [Glycine cleavage system H]-N6-octanoyl-L-lysine + Acyl-carrier protein (R12428, EC 2.3.1.181). Catalysed by lipoyl(octanoyl) transferase: lipB.
4) [Glycine cleavage system H]-N6-octanoyl-L-lysine <=> Dihydrolipoylprotein. [Glycine cleavage system H]-N6-octanoyl-L-lysine + [Fe-S] cluster scaffold protein carrying a [4Fe-4S]2+ cluster + 2 S-Adenosyl-L-methionine + 2 Reduced [2Fe-2S] ferredoxin + 8 H+ <=> Dihydrolipoylprotein + [Fe-S] cluster scaffold protein + 2 Hydrogen sulfide + 4 Fe2+ + 2 L-Methionine + 2 5'-Deoxyadenosine + 2 Oxidized [2Fe-2S] ferredoxin (R12424, EC 2.8.1.8). Catalysed by lipoyl synthase: lipA.

## Reaction sequence 65
1) 5-(2-Hydroxyethyl)-4-methylthiazole <=> 4-Methyl-5-(2-phosphooxyethyl)thiazole. ATP + 5-(2-Hydroxyethyl)-4-methylthiazole <=> ADP + 4-Methyl-5-(2-phosphooxyethyl)thiazole (R04448, EC 2.7.1.50). Catalysed by hydroxyethylthiazole kinase: thiM (E4Z61_02175).
2) New starting compound: 4-Amino-5-hydroxymethyl-2-methylpyrimidine <=> 4-Amino-2-methyl-5-(phosphooxymethyl)pyrimidine. ATP + 4-Amino-5-hydroxymethyl-2-methylpyrimidine <=> ADP + 4-Amino-2-methyl-5-(phosphooxymethyl)pyrimidine (R03471, EC 2.7.1.49). Catalysed by hydroxymethylpyrimidine/phosphomethylpyrimidine kinase: thiD.
3) 4-Amino-2-methyl-5-(phosphooxymethyl)pyrimidine <=> 4-Amino-5-hydroxymethyl-2-methylpyrimidine diphosphate. Reaction R04509 (thiD), as in step 7 of reaction sequence 20.
4) 4-Amino-5-hydroxymethyl-2-methylpyrimidine diphosphate + 4-Methyl-5-(2-phosphooxyethyl)thiazole <=> Thiamin monophosphate. 4-Amino-5-hydroxymethyl-2-methylpyrimidine diphosphate + 4-Methyl-5-(2-phosphooxyethyl)thiazole <=> Diphosphate + Thiamin monophosphate (R03223, EC 2.5.1.3). Catalysed by thiamine-phosphate pyrophosphorylase: thiE.

## Reaction sequence 66
1) D-Glucose 1-phosphate <=> dTDP-glucose. dTTP + D-Glucose 1-phosphate <=> Diphosphate + dTDP-glucose (R02328, EC 2.7.7.24). Catalysed by glucose-1-phosphate thymidylyltransferase: rfbA (E4Z61_02560).
2) dTDP-glucose <=> dTDP-4-oxo-6-deoxy-D-glucose. dTDP-glucose <=> dTDP-4-oxo-6-deoxy-D-glucose + H2O (R06513, EC 4.2.1.46). Catalysed by dTDP-glucose 4,6-dehydratase: rfbB (E4Z61_02555).
3) dTDP-4-oxo-6-deoxy-D-glucose <=> dTDP-4-amino-4,6-dideoxy-D-galactose. dTDP-4-amino-4,6-dideoxy-D-galactose + 2-Oxoglutarate <=> dTDP-4-oxo-6-deoxy-D-glucose + L-Glutamate (R04438, EC 2.6.1.59). Catalysed by dTDP-4-amino-4,6-dideoxygalactose transaminase: rffA (E4Z61_16735).
4) dTDP-4-amino-4,6-dideoxy-D-galactose <=> dTDP-4-acetamido-4,6-dideoxy-alpha-D-galactose. Acetyl-CoA + dTDP-4-amino-4,6-dideoxy-D-galactose <=> CoA + dTDP-4-acetamido-4,6-dideoxy-alpha-D-galactose (R10142, EC 2.3.1.210). Catalysed by dTDP-4-amino-4,6-dideoxy-D-galactose acyltransferase: rffC (E4Z61_16740).

## Reaction sequence 67
1) 3-Phospho-D-glycerate <=> 3-Phosphonooxypyruvate. 3-Phospho-D-glycerate + NAD+ <=> 3-Phosphonooxypyruvate + NADH + H+ (R01513, EC 1.1.1.95). Catalysed by D-3-phosphoglycerate dehydrogenase / 2-oxoglutarate reductase: serA (E4Z61_21000).
2) 3-Phosphonooxypyruvate <=> O-Phospho-L-serine. O-Phospho-L-serine + 2-Oxoglutarate <=> 3-Phosphonooxypyruvate + L-Glutamate (R04173, EC 2.6.1.52). Catalysed by phosphoserine aminotransferase: serC.
3) O-Phospho-L-serine <=> L-Serine. O-Phospho-L-serine + H2O <=> L-Serine + Orthophosphate (R00582, EC 3.1.3.3). Catalysed by phosphoserine phosphatase: E4Z61_13630.

## Reaction sequence 68
1) Chorismate <=> Prephenate (R01715, EC 5.4.99.5). Catalysed by chorismate mutase / prephenate dehydratase: pheA (E4Z61_22815); chorismate mutase / prephenate dehydrogenase: tyrA (E4Z61_22810).
2) Prephenate <=> Phenylpyruvate. Prephenate <=> Phenylpyruvate + H2O + CO2 (R01373, EC 4.2.1.51). Catalysed by chorismate mutase / prephenate dehydratase: pheA.
3) Phenylpyruvate <=> L-Phenylalanine. L-Phenylalanine + 2-Oxoglutarate <=> Phenylpyruvate + L-Glutamate (R00694, EC 2.6.1.1, 2.6.1.57, 2.6.1.9). Catalysed by aspartate aminotransferase: E4Z61_09135; histidinol-phosphate aminotransferase: hisC; aromatic-amino-acid transaminase: E4Z61_15350.

## Reaction sequence 69
1) Chorismate <=> Prephenate. Reaction R01715 (pheA, tyrA), as in step 1 of reaction sequence 68.
2) Prephenate <=> 3-(4-Hydroxyphenyl)pyruvate. Prephenate + NAD+ <=> 3-(4-Hydroxyphenyl)pyruvate + CO2 + NADH + H+ (R01728, EC 1.3.1.12). Catalysed by chorismate mutase / prephenate dehydrogenase: tyrA.
3) 3-(4-Hydroxyphenyl)pyruvate <=> L-Tyrosine. L-Tyrosine + 2-Oxoglutarate <=> 3-(4-Hydroxyphenyl)pyruvate + L-Glutamate (R00734, EC 2.6.1.1, 2.6.1.57, 2.6.1.9). Catalysed by aspartate aminotransferase: E4Z61_09135; histidinol-phosphate aminotransferase: hisC; aromatic-amino-acid transaminase: E4Z61_15350.

## Reaction sequence 70
1) L-Glutamate <=> L-Glutamyl 5-phosphate. ATP + L-Glutamate <=> ADP + L-Glutamyl 5-phosphate (R00239, EC 2.7.2.11). Catalysed by glutamate 5-kinase: proB (E4Z61_12155).
2) L-Glutamyl 5-phosphate <=> L-Glutamate 5-semialdehyde. L-Glutamate 5-semialdehyde + Orthophosphate + NADP+ <=> L-Glutamyl 5-phosphate + NADPH + H+ (R03313, EC 1.2.1.41). Catalysed by glutamate-5-semialdehyde dehydrogenase: proA (E4Z61_12150).
3) L-Glutamate 5-semialdehyde <=> (S)-1-Pyrroline-5-carboxylate. L-Glutamate 5-semialdehyde <=> (S)-1-Pyrroline-5-carboxylate + H2O (R03314). Non-enzymatic.
4) (S)-1-Pyrroline-5-carboxylate <=> L-Proline. L-Proline + NADP+ <=> (S)-1-Pyrroline-5-carboxylate + NADPH + H+ (R01251, EC 1.5.1.2). Catalysed by pyrroline-5-carboxylate reductase: proC (E4Z61_11695).

## Reaction sequence 71
1) Phosphatidate <=> CDP-diacylglycerol. CTP + Phosphatidate <=> Diphosphate + CDP-diacylglycerol (R01799, EC 2.7.7.41). Catalysed by phosphatidate cytidylyltransferase: E4Z61_05620, cdsA (E4Z61_12690).
2) CDP-diacylglycerol <=> Phosphatidylserine. CDP-diacylglycerol + L-Serine <=> CMP + Phosphatidylserine (R01800, EC 2.7.8.8). Catalysed by CDP-diacylglycerol---serine O-phosphatidyltransferase: pssA (E4Z61_22880).
3) Phosphatidylserine <=> Phosphatidylethanolamine. Phosphatidylserine <=> Phosphatidylethanolamine + CO2 (R02055, EC 4.1.1.65). Catalysed by phosphatidylserine decarboxylase: psd (E4Z61_14755).

## Reaction sequence 72
1) Carbamoyl phosphate + L-Ornithine <=> L-Citrulline. Carbamoyl phosphate + L-Ornithine <=> Orthophosphate + L-Citrulline (R01398, EC 2.1.3.3). Catalysed by ornithine carbamoyltransferase: argF (E4Z61_14145), argF (E4Z61_14165).
2) L-Citrulline + L-Aspartate <=> N-(L-Arginino)succinate. ATP + L-Citrulline + L-Aspartate <=> AMP + Diphosphate + N-(L-Arginino)succinate (R01954, EC 6.3.4.5). Catalysed by argininosuccinate synthase: argG (E4Z61_19675).
3) N-(L-Arginino)succinate <=> L-Arginine + Fumarate. N-(L-Arginino)succinate <=> Fumarate + L-Arginine (R01086, EC 4.3.2.1). Catalysed by argininosuccinate lyase: argH (E4Z61_15910).

## Reaction sequence 73
1) UDP-N,N'-diacetylbacillosamine <=> 2,4-Diacetamido-2,4,6-trideoxy-D-mannopyranose. UDP-N,N'-diacetylbacillosamine + H2O <=> UDP + 2,4-Diacetamido-2,4,6-trideoxy-D-mannopyranose (R10187, EC 3.2.1.184). Catalysed by GDP/UDP-N,N'-diacetylbacillosamine 2-epimerase (hydrolysing): neuC (E4Z61_12345).
2) 2,4-Diacetamido-2,4,6-trideoxy-D-mannopyranose <=> N,N'-Diacetyllegionaminate. 2,4-Diacetamido-2,4,6-trideoxy-D-mannopyranose + Phosphoenolpyruvate + H2O <=> N,N'-Diacetyllegionaminate + Orthophosphate (R10304, EC 2.5.1.101). Catalysed by N,N'-diacetyllegionaminate synthase: neuB (E4Z61_12350).
3) N,N'-Diacetyllegionaminate <=> CMP-N,N'-diacetyllegionaminate. CTP + N,N'-Diacetyllegionaminate <=> CMP-N,N'-diacetyllegionaminate + Diphosphate (R10182, EC 2.7.7.82). Catalysed by CMP-N,N'-diacetyllegionaminic acid synthase: E4Z61_12365.

## Reaction sequence 74
1) D-Fructose 6-phosphate <=> D-Mannose 6-phosphate. D-Mannose 6-phosphate <=> D-Fructose 6-phosphate (R00772, EC 5.3.1.8). Catalysed by mannose-6-phosphate isomerase: manA (E4Z61_04620).
2) D-Mannose 6-phosphate <=> D-Mannose 1-phosphate (R01818, EC 5.4.2.8). Catalysed by phosphomannomutase: cpsG (E4Z61_02520), E4Z61_02620.
3) D-Mannose 1-phosphate <=> GDP-mannose. GTP + D-Mannose 1-phosphate <=> Diphosphate + GDP-mannose (R00885, EC 2.7.7.13). Catalysed by mannose-1-phosphate guanylyltransferase: cpsB (E4Z61_02515), E4Z61_02610.

## Reaction sequence 75
1) L-Serine <=> O-Acetyl-L-serine. L-Serine + Acetyl-CoA <=> O-Acetyl-L-serine + CoA (R00586, EC 2.3.1.30). Catalysed by serine O-acetyltransferase: cysE (E4Z61_17675).
2) O-Acetyl-L-serine + Hydrogen sulfide <=> L-Cysteine. O-Acetyl-L-serine + Hydrogen sulfide <=> L-Cysteine + Acetate (R00897, EC 2.5.1.47). Catalysed by cysteine synthase: E4Z61_11330, cysK (E4Z61_23665).

## Reaction sequence 76 (genes listed for only part of it)
1) Dimethylallyl diphosphate + Isopentenyl diphosphate <=> Geranyl diphosphate. Dimethylallyl diphosphate + Isopentenyl diphosphate <=> Diphosphate + Geranyl diphosphate (R01658, EC 2.5.1.1). Catalysed by farnesyl diphosphate synthase: ispA (E4Z61_11475).
2) Geranyl diphosphate + Isopentenyl diphosphate <=> trans,trans-Farnesyl diphosphate. Geranyl diphosphate + Isopentenyl diphosphate <=> Diphosphate + trans,trans-Farnesyl diphosphate (R02003, EC 2.5.1.10). Catalysed by farnesyl diphosphate synthase: ispA.
3) trans,trans-Farnesyl diphosphate + Isopentenyl diphosphate <=> Geranylgeranyl diphosphate. Reaction R02061.

## Reaction sequence 77
1) L-Glutamate <=> gamma-L-Glutamyl-L-cysteine. ATP + L-Glutamate + L-Cysteine <=> ADP + Orthophosphate + gamma-L-Glutamyl-L-cysteine (R00894, EC 6.3.2.2). Catalysed by glutamate---cysteine ligase: gshA (E4Z61_22085); glutamate---cysteine ligase / carboxylate-amine ligase: E4Z61_10690.
2) gamma-L-Glutamyl-L-cysteine <=> Glutathione. ATP + gamma-L-Glutamyl-L-cysteine + Glycine <=> ADP + Orthophosphate + Glutathione (R00497, EC 6.3.2.3). Catalysed by glutathione synthase: gshB (E4Z61_20840).

## Reaction sequence 78
1) Acetyl-CoA <=> Acetyl phosphate. Acetyl-CoA + Orthophosphate <=> CoA + Acetyl phosphate (R00230, EC 2.3.1.8). Catalysed by phosphotransacetylase: pta (E4Z61_23505); phosphate acetyltransferase: E4Z61_01275.
2) Acetyl phosphate <=> Acetate. ATP + Acetate <=> ADP + Acetyl phosphate (R00315, EC 2.7.2.1). Catalysed by acetate kinase: E4Z61_01280.

## Reaction sequence 79
1) Starch <=> D-Glucose 1-phosphate. Starch + Orthophosphate <=> Amylose + D-Glucose 1-phosphate (R02111, EC 2.4.1.1). Catalysed by glycogen phosphorylase: E4Z61_01165, E4Z61_18510, malP (E4Z61_18540); 4-alpha-glucanotransferase: malQ (E4Z61_18545); glycogen debranching enzyme: glgX (E4Z61_18495).
2) D-Glucose 1-phosphate <=> D-Glucose 6-phosphate (R08639, EC 5.4.2.2). Catalysed by phosphoglucomutase: E4Z61_10185.

## Reaction sequence 80
1) L-Proline <=> (S)-1-Pyrroline-5-carboxylate. L-Proline + Quinone <=> (S)-1-Pyrroline-5-carboxylate + Hydroquinone (R01253, EC 1.5.5.2). Catalysed by RHH-type transcriptional regulator, proline utilization regulon repressor / proline dehydrogenase / delta 1-pyrroline-5-carboxylate dehydrogenase: putA (E4Z61_08615).
2) (S)-1-Pyrroline-5-carboxylate <=> L-Glutamate 5-semialdehyde. L-Glutamate 5-semialdehyde <=> (S)-1-Pyrroline-5-carboxylate + H2O (R03314). Non-enzymatic.
3) L-Glutamate 5-semialdehyde <=> L-Glutamate. L-Glutamate 5-semialdehyde + NADP+ + H2O <=> L-Glutamate + NADPH + H+ (R13148, EC 1.2.1.88). Catalysed by RHH-type transcriptional regulator, proline utilization regulon repressor / proline dehydrogenase / delta 1-pyrroline-5-carboxylate dehydrogenase: putA.

## Reaction sequence 81
1) GDP-mannose <=> GDP-4-dehydro-6-deoxy-D-mannose. GDP-mannose <=> GDP-4-dehydro-6-deoxy-D-mannose + H2O (R00888, EC 4.2.1.47). Catalysed by GDPmannose 4,6-dehydratase: gmd (E4Z61_02495), gmd (E4Z61_02595).
2) GDP-4-dehydro-6-deoxy-D-mannose <=> GDP-L-fucose. GDP-L-fucose + NADP+ <=> GDP-4-dehydro-6-deoxy-D-mannose + NADPH + H+ (R05692, EC 1.1.1.271). Catalysed by GDP-L-fucose synthase: E4Z61_02500, E4Z61_02600.

## Reaction sequence 82
1) UDP-N-acetyl-alpha-D-glucosamine <=> UDP-N-acetyl-D-mannosamine (R00420, EC 5.1.3.14). Catalysed by UDP-N-acetylglucosamine 2-epimerase (non-hydrolysing): E4Z61_16750.
2) UDP-N-acetyl-D-mannosamine <=> UDP-N-acetyl-D-mannosaminouronate. UDP-N-acetyl-D-mannosamine + 2 NAD+ + H2O <=> UDP-N-acetyl-D-mannosaminouronate + 2 NADH + 2 H+ (R03317, EC 1.1.1.336). Catalysed by UDP-N-acetyl-D-mannosaminuronic acid dehydrogenase: wecC (E4Z61_16745).

## Reaction sequence 83
1) Uroporphyrinogen III <=> Precorrin 2. Reaction R03194 (cobA, hemX), as in step 6 of reaction sequence 24.
2) Precorrin 2 <=> Sirohydrochlorin. Reaction R03947 (cobA), as in step 7 of reaction sequence 24.
3) Sirohydrochlorin <=> Cobalt-sirohydrochlorin. Sirohydrochlorin + Cobalt ion <=> Cobalt-sirohydrochlorin + 2 H+ (R05807, EC 4.99.1.3). Catalysed by sirohydrochlorin cobaltochelatase: E4Z61_02930.
4) Cobalt-sirohydrochlorin <=> Cobalt-factor III. Cobalt-sirohydrochlorin + S-Adenosyl-L-methionine <=> Cobalt-factor III + S-Adenosyl-L-homocysteine (R05808, EC 2.1.1.151). Catalysed by precorrin-2/cobalt-factor-2 C20-methyltransferase: E4Z61_02935.
5) Cobalt-factor III <=> Cobalt-precorrin 4. S-Adenosyl-L-methionine + Cobalt-factor III + Reduced acceptor <=> S-Adenosyl-L-homocysteine + Cobalt-precorrin 4 + Acceptor (R11580, EC 2.1.1.272). Catalysed by precorrin-3B C17-methyltransferase / cobalt-factor III methyltransferase: E4Z61_02920.
6) Cobalt-precorrin 4 <=> Cobalt-precorrin 5A. Cobalt-precorrin 4 + S-Adenosyl-L-methionine <=> Cobalt-precorrin 5A + S-Adenosyl-L-homocysteine (R05810, EC 2.1.1.271). Catalysed by precorrin-4/cobalt-precorrin-4 C11-methyltransferase: E4Z61_02910.
7) Cobalt-precorrin 5A <=> Cobalt-precorrin 5B. Cobalt-precorrin 5A + H2O <=> Cobalt-precorrin 5B + Acetaldehyde (R07772, EC 3.7.1.12). Catalysed by cobalt-precorrin 5A hydrolase: cbiG (E4Z61_02915).
8) Cobalt-precorrin 5B <=> Cobalt-precorrin 6. Cobalt-precorrin 5B + S-Adenosyl-L-methionine <=> Cobalt-precorrin 6 + S-Adenosyl-L-homocysteine (R07773, EC 2.1.1.195). Catalysed by cobalt-precorrin-5B (C1)-methyltransferase: E4Z61_02895.
9) Cobalt-precorrin 6 <=> Cobalt-dihydro-precorrin 6. Cobalt-precorrin 6 + NADH + H+ <=> Cobalt-dihydro-precorrin 6 + NAD+ (R05812, EC 1.3.1.106). Catalysed by precorrin-6A/cobalt-precorrin-6A reductase: E4Z61_02925.
10) Cobalt-dihydro-precorrin 6 <=> Cobalt-precorrin 7. Cobalt-dihydro-precorrin 6 + S-Adenosyl-L-methionine <=> Cobalt-precorrin 7 + S-Adenosyl-L-homocysteine + CO2 (R07774, EC 2.1.1.196). Catalysed by cobalt-precorrin-6B (C15)-methyltransferase: E4Z61_02905.
11) Cobalt-precorrin 7 <=> Cobalt-precorrin 8. Cobalt-precorrin 7 + S-Adenosyl-L-methionine <=> Cobalt-precorrin 8 + S-Adenosyl-L-homocysteine (R07775, EC 2.1.1.289). Catalysed by cobalt-precorrin-7 (C5)-methyltransferase: E4Z61_02900.
12) Cobalt-precorrin 8 <=> Cobyrinate (R05814, EC 5.4.99.60). Catalysed by precorrin-8X/cobalt-precorrin-8 methylmutase: E4Z61_02890.
13) Cobyrinate <=> Cob(II)yrinate a,c diamide. Cobyrinate + 2 L-Glutamine + 2 ATP + 2 H2O <=> Cob(II)yrinate a,c diamide + 2 L-Glutamate + 2 ADP + 2 Orthophosphate (R05815, EC 6.3.5.11). Catalysed by cobyrinic acid a,c-diamide synthase: E4Z61_02880.

## Reaction sequence 84 (genes listed for only part of it)
1) CO2 + D-Ribulose 1,5-bisphosphate <=> 3-Phospho-D-glycerate. Reaction R00024.
2) 3-Phospho-D-glycerate <=> 3-Phospho-D-glyceroyl phosphate. Reaction R01512 (E4Z61_20940), as in step 7 of reaction sequence 11.
3) 3-Phospho-D-glyceroyl phosphate <=> D-Glyceraldehyde 3-phosphate. Reaction R01061 (gapA, gap), as in step 6 of reaction sequence 11.
4) D-Glyceraldehyde 3-phosphate <=> Glycerone phosphate. Reaction R01015 (tpiA), as in step 5 of reaction sequence 11.
5) D-Glyceraldehyde 3-phosphate + Glycerone phosphate <=> D-Fructose 1,6-bisphosphate. Reaction R01068 (E4Z61_15195, fbaA, fbaB), as in step 4 of reaction sequence 11.
6) D-Fructose 1,6-bisphosphate <=> D-Fructose 6-phosphate. Reaction R00762 (glpX, E4Z61_20920, E4Z61_14340), as in step 8 of reaction sequence 22.
7) D-Fructose 6-phosphate + D-Glyceraldehyde 3-phosphate <=> D-Erythrose 4-phosphate + D-Xylulose 5-phosphate. Reaction R01067 (E4Z61_09290, E4Z61_09295, tkt), as in step 8 of reaction sequence 6.
8) D-Erythrose 4-phosphate + Glycerone phosphate <=> Sedoheptulose 1,7-bisphosphate. Sedoheptulose 1,7-bisphosphate <=> Glycerone phosphate + D-Erythrose 4-phosphate (R01829, EC 4.1.2.13). Catalysed by fructose-bisphosphate aldolase, class II: E4Z61_15195, fbaA; fructose-bisphosphate aldolase, class I: fbaB.
9) From the product of step 7: D-Erythrose 4-phosphate + D-Fructose 6-phosphate <=> Sedoheptulose 7-phosphate + D-Glyceraldehyde 3-phosphate. Reaction R08575 (tal), as in step 7 of reaction sequence 6.
10) From the product of step 8: Sedoheptulose 1,7-bisphosphate <=> Sedoheptulose 7-phosphate. Reaction R01845.
11) Sedoheptulose 7-phosphate + D-Glyceraldehyde 3-phosphate <=> D-Ribose 5-phosphate + D-Xylulose 5-phosphate. Reaction R01641 (E4Z61_09290, E4Z61_09295, tkt), as in step 6 of reaction sequence 6.
12) D-Ribose 5-phosphate <=> D-Ribulose 5-phosphate. Reaction R01056 (rpiA), as in step 5 of reaction sequence 6.
13) From the product of step 11: D-Xylulose 5-phosphate <=> D-Ribulose 5-phosphate. Reaction R01529 (E4Z61_18695), as in step 4 of reaction sequence 6.
14) D-Ribulose 5-phosphate <=> D-Ribulose 1,5-bisphosphate. ATP + D-Ribulose 5-phosphate <=> ADP + D-Ribulose 1,5-bisphosphate (R01523, EC 2.7.1.19). Catalysed by phosphoribulokinase: E4Z61_18820.

## Reaction sequence 85 (genes listed for only part of it)
1) Acetyl-CoA <=> Pyruvate. Reaction R01196 (nifJ), as in the alternative to steps 1-3 of reaction sequence 62. Alternatively: Reaction R10866 (nifJ), as in the alternative to steps 1-3 of reaction sequence 62.
2) Pyruvate <=> Phosphoenolpyruvate. ATP + Pyruvate + H2O <=> AMP + Phosphoenolpyruvate + Orthophosphate (R00199, EC 2.7.9.2). Catalysed by pyruvate, water dikinase: ppsA (E4Z61_03935).
3) Phosphoenolpyruvate <=> Oxaloacetate. Orthophosphate + Oxaloacetate <=> H2O + Phosphoenolpyruvate + CO2 (R00345, EC 4.1.1.31). Catalysed by phosphoenolpyruvate carboxylase: E4Z61_15930.
4) Oxaloacetate <=> (S)-Malate. Reaction R00342 (mdh), as in step 10 of reaction sequence 4.
5) (S)-Malate <=> Fumarate. Reaction R01082 (fumD, E4Z61_04625, E4Z61_09985, E4Z61_15000, fumC, E4Z61_20925), as in step 9 of reaction sequence 4.
6) Fumarate <=> Succinate. Reaction R02164 (sdhA, E4Z61_10035, sdhC, sdhD, frdA, E4Z61_14780, frdC, frdD), as in step 8 of reaction sequence 4.
7) Succinate <=> Succinyl-CoA. Reaction R00405 (sucD, sucC), as in step 7 of reaction sequence 4.
8) Succinyl-CoA <=> 2-Oxoglutarate. Reaction R01197.
9) 2-Oxoglutarate <=> Isocitrate. Reaction R00267 (E4Z61_03315), as in step 3 of reaction sequence 4.
10) Isocitrate <=> cis-Aconitate. Reaction R01900 (acnB, acnA), as in step 2 of reaction sequence 4.
11) cis-Aconitate <=> Citrate. Reaction R01325 (acnB, acnA), as in step 2 of reaction sequence 4.
12) Citrate <=> (3S)-Citryl-CoA. Reaction R01322.
13) (3S)-Citryl-CoA <=> Oxaloacetate + Acetyl-CoA. Reaction R00354.

## Reaction sequence 86 (genes listed for only part of it)
1) Oxaloacetate + Acetyl-CoA <=> Citrate. Reaction R00351 (E4Z61_10055, prpC), as in step 1 of reaction sequence 4.
2) Citrate <=> cis-Aconitate. Reaction R01325 (acnB, acnA), as in step 2 of reaction sequence 4.
3) cis-Aconitate <=> Isocitrate. Reaction R01900 (acnB, acnA), as in step 2 of reaction sequence 4.
4) Isocitrate <=> Oxalosuccinate. Reaction R01899 (E4Z61_03315), as in step 3 of reaction sequence 4.
5) Oxalosuccinate <=> 2-Oxoglutarate. Reaction R00268 (E4Z61_03315), as in step 3 of reaction sequence 4.
6) 2-Oxoglutarate <=> L-Glutamate. L-Glutamate + NADP+ + H2O <=> 2-Oxoglutarate + Ammonia + NADPH + H+ (R00248, EC 1.4.1.13, 1.4.1.3, 1.4.1.4). Catalysed by glutamate dehydrogenase (NAD(P)+): E4Z61_06925; glutamate dehydrogenase (NADP+): E4Z61_03625; glutamate synthase (NADPH) large chain: gltB (E4Z61_19470); glutamate synthase (NADPH) small chain: E4Z61_19465.
7) L-Glutamate <=> L-threo-3-Methylaspartate. L-threo-3-Methylaspartate <=> L-Glutamate (R00262, EC 5.4.99.1). Catalysed by methylaspartate mutase sigma subunit: E4Z61_09945; methylaspartate mutase epsilon subunit: E4Z61_09955.
8) L-threo-3-Methylaspartate <=> Mesaconate. L-threo-3-Methylaspartate <=> Mesaconate + Ammonia (R03696, EC 4.3.1.2). Catalysed by methylaspartate ammonia-lyase: E4Z61_09960.
9) Mesaconate <=> 2-Methylfumaryl-CoA. Reaction R10904.
10) 2-Methylfumaryl-CoA <=> L-erythro-3-Methylmalyl-CoA. Reaction R05076.
11) L-erythro-3-Methylmalyl-CoA <=> Glyoxylate. Reaction R00934.
12) Glyoxylate + Acetyl-CoA <=> L-Malyl-CoA. Reaction R00473.
13) L-Malyl-CoA <=> (S)-Malate. Reaction R10612.
14) (S)-Malate <=> Oxaloacetate. Reaction R00342 (mdh), as in step 10 of reaction sequence 4.

## Reaction sequence 87 (genes listed for only part of it)
1) Uroporphyrinogen III <=> Precorrin 2. Reaction R03194 (cobA, hemX), as in step 6 of reaction sequence 24.
2) Precorrin 2 <=> Precorrin 3A. S-Adenosyl-L-methionine + Precorrin 2 <=> S-Adenosyl-L-homocysteine + Precorrin 3A + H+ (R03948, EC 2.1.1.130). Catalysed by precorrin-2/cobalt-factor-2 C20-methyltransferase: E4Z61_02935.
3) Precorrin 3A <=> Precorrin 3B. Reaction R05217.
4) Precorrin 3B <=> Precorrin 4. S-Adenosyl-L-methionine + Precorrin 3B <=> S-Adenosyl-L-homocysteine + Precorrin 4 (R05180, EC 2.1.1.131). Catalysed by precorrin-3B C17-methyltransferase / cobalt-factor III methyltransferase: E4Z61_02920.
5) Precorrin 4 <=> Precorrin 5. S-Adenosyl-L-methionine + Precorrin 4 <=> S-Adenosyl-L-homocysteine + Precorrin 5 (R05181, EC 2.1.1.133). Catalysed by precorrin-4/cobalt-precorrin-4 C11-methyltransferase: E4Z61_02910.
6) Precorrin 5 <=> Precorrin 6X. Reaction R05219.

Name of this pathway: Metabolic pathways - Citrobacter tructae
KEGG pathway citz01100
